AGORA2 Staphylococcus epidermidis VCU123: Glycine, serine, alanine, and threonine metabolism
Organism: Staphylococcus epidermidis VCU123
20 reactions and 27 genes.

reaction | equation | compartment | EC | gene rule | PMID
ASPKi: aspartate kinase, irreversible | L-aspartate + ATP → 4-Phospho-L-aspartate + ADP | cytosol | - | 904340.3.1075.peg or 904340.3.1666.peg | -
ASAD: aspartate-semialdehyde dehydrogenase | L-Aspartate 4-semialdehyde + NADP+ + phosphate ⇌ 4-Phospho-L-aspartate + H+ + NADPH | cytosol | 1.2.1.11 | 904340.3.1074_2.peg | -
CHOLD: choline dehydrogenase | Choline + NAD+ → betaine aldehyde + H+ + NADH | cytosol | 1.1.1.-, 1.1.1.1 | SEVCU123_RS02495 or (WP_001832329.1 or SEVCU123_RS00235 or SEVCU123_RS02840) | -
GLYD: glycerate dehydrogenase | H+ + 3-hydroxypyruvate + NADH ⇌ D-glycerate + NAD+ | cytosol | 1.1.1.29 | (SEVCU123_RS10145 or SEVCU123_RS00120) or (SEVCU123_RS00120 or SEVCU123_RS10145) or (SEVCU123_RS10145 or SEVCU123_RS00120) | -
GLYDy: Glycerate dehydrogenase (NADP) | H+ + 3-hydroxypyruvate + NADPH ⇌ D-glycerate + NADP+ | cytosol | 1.1.1.79, 1.1.1.81 | (SEVCU123_RS00120 or SEVCU123_RS10145) or (SEVCU123_RS10145 or SEVCU123_RS00120) | -
HSDx: homoserine dehydrogenase (NADH) | L-homoserine + NAD+ ⇌ L-Aspartate 4-semialdehyde + H+ + NADH | cytosol | 1.1.1.3 | 904340.3.1664.peg or 904340.3.1665.peg | -
HSDy: homoserine dehydrogenase (NADPH) | L-homoserine + NADP+ ⇌ L-Aspartate 4-semialdehyde + H+ + NADPH | cytosol | 1.1.1.3 | 904340.3.1664.peg or 904340.3.1665.peg | -
HSK: homoserine kinase | ATP + L-homoserine → ADP + H+ + O-phosphonato-L-homoserine(2-) | cytosol | 2.7.1.39 | 904340.3.1662_6.peg | -
THRS: Threonine Synthase | H2O + O-phosphonato-L-homoserine(2-) → phosphate + L-threonine | cytosol | 4.2.3.1 | 904340.3.1663.peg | -
THRAi: Threonine aldolase | L-threonine → Acetaldehyde + Glycine | cytosol | - | 904340.3.1188.peg | -
GCCa: glycine-cleavage complex | Glycine + H+ + Lipoylprotein → S-Aminomethyldihydrolipoylprotein + CO2 | cytosol | 1.4.4.2 | SEVCU123_RS08085 | -
GCCb: glycine cleavage complex | S-Aminomethyldihydrolipoylprotein + 5,6,7,8-Tetrahydrofolate → Dihydrolipolprotein + 5,10-Methylenetetrahydrofolate + Ammonium | cytosol | 2.1.2.10 | (SEVCU123_RS10035 and SEVCU123_RS08090) or (purN [WP_001831672.1] or SEVCU123_RS10700) | -
GCCc: glycine-cleavage complex | Dihydrolipolprotein + NAD+ → H+ + Lipoylprotein + NADH | cytosol | 1.8.1.4 | (unknown gene and SEVCU123_RS10035) or (SEVCU123_RS08085 and unknown gene and SEVCU123_RS10035) | -
GHMT2r: Glycine Hydroxymethyltransferase, Reversible | L-serine + 5,6,7,8-Tetrahydrofolate ⇌ Glycine + H2O + 5,10-Methylenetetrahydrofolate | cytosol | 2.1.2.1 | 904340.3.1518.peg | -
THRD: L-threonine dehydrogenase | NAD+ + L-threonine → L-2-amino-3-oxobutanoic acid + H+ + NADH | cytosol | 1.1.1.103 | 904340.3.718.peg | -
THRD_L: L-Threonine Deaminase | L-threonine → 2-Oxobutanoate + Ammonium | cytosol | 4.3.1.19 | 904340.3.752_3.peg | -
PGCDr: 3-Phospho-D-glycerateNAD+ 2-oxidoreductase | 3-Phospho-D-glycerate + NAD+ ⇌ 3-phosphonatooxypyruvate(3-) + H+ + NADH | cytosol | 1.1.1.95 | 904340.3.1614.peg or 904340.3.2157.peg | -
PSERT: Phosphoserine Transaminase | 3-phosphonatooxypyruvate(3-) + L-glutamate → 2-Oxoglutarate + O-Phospho-L-serine | cytosol | 2.6.1.52 | 904340.3.2158_3.peg | -
PSP_L: Phosphoserine Phosphatase (L-Serine) | H2O + O-Phospho-L-serine → phosphate + L-serine | cytosol | 3.1.3.3 | 904340.3.2156_4.peg | -
CYSTS2: L-Serine hydro-lyase (adding homocysteine) | Hydrogen sulfide + L-serine → L-cysteine + H2O | cytosol | - | SEVCU123_RS04565 | -